GCF_916862475 (apachecolab/GEM-Generation-Pipeline): Glyoxylate and dicarboxylate metabolism
Organism: an organism or community that the file does not name
3 reactions and 8 genes.
The model file names no subsystems; reactions are grouped by the subsystem or pathway that their identifiers have in BiGG, VMH, KEGG or MetaCyc, so a group may be only a fragment of its pathway.

reaction | equation | compartment | EC | gene rule | PMID
GLYCTO1: Glycolate oxidase | Glycolate + O2 => Glyoxylate + Hydrogen peroxide | cytosol | 1.1.3.15 | WP_228942335.1 or WP_228942541.1 or WP_228943101.1 or (WP_228942542.1 and WP_228942543.1) or (WP_228942541.1 and WP_228942542.1 and WP_228942543.1) | -
GLXO1: Glyoxylate oxidase | Glyoxylate + H2O + NAD+ => 2 H+ + NADH + Oxalate | cytosol | - | WP_228941949.1 | -
HBCHLR: (3R)-3-Hydroxybutanoyl-CoA hydro-lyase | (R)-3-Hydroxybutyryl-CoA <=> Crotonoyl-CoA + H2O | cytosol | 4.2.1.55 | WP_056863875.1 or WP_228942607.1 | -